One subsystem of Lactobacillus plantarum subsp. plantarum strain wikim18 (Tjmoutinho/Lactobacillus), a genome-scale metabolic model of Lactiplantibacillus plantarum subsp. plantarum: 15 reactions and 16 genes.
The model file names no subsystems; reactions are grouped by the subsystem or pathway that their identifiers have in BiGG, VMH, KEGG or MetaCyc, so a group may be only a fragment of its pathway.

reaction | equation | compartment | EC | gene rule | PMID
5-Amino-2-oxopentanoate:2-oxoglutarate aminotransferase | 2-Oxoglutarate + L-histidinol-phosphate <=> L-Glutamate + imidazole acetol-phosphate | cytosol | 2.6.1.9 | 337330_._6_._peg_._2564 | -
N-Formimino-L-glutamate formiminohydrolase | L-Glutamate + Formamide => H2O + N-Formimino-L-glutamate | cytosol | 3.5.3.8 | 337330_._6_._peg_._684 | -
5-Formiminotetrahydrofolate:L-glutamate N-formiminotransferase | L-Glutamate + 5-Formiminotetrahydrofolate <=> Tetrahydrofolate + N-Formimino-L-glutamate | cytosol | 2.1.2.5 | 337330_._6_._peg_._933 | -
1-(5-phospho-D-ribosyl)-ATP:diphosphate phospho-alpha-D-ribosyl-transferase | ATP + PRPP => PPi + H+ + Phosphoribosyl-ATP | cytosol | 2.4.2.17 | 337330_._6_._peg_._2554 | -
Phosphoribosyl-ATP pyrophosphohydrolase | H2O + Phosphoribosyl-ATP => PPi + 2 H+ + Phosphoribosyl-AMP | cytosol | 3.6.1.31 | 337330_._6_._peg_._2562 and 337330_._6_._peg_._2563 | -
1-(5-phospho-D-ribosyl)-AMP 1,6-hydrolase | H2O + Phosphoribosyl-AMP <=> phosphoribosylformiminoaicar-phosphate | cytosol | 3.5.4.19 | 337330_._6_._peg_._2562 and 337330_._6_._peg_._2563 | -
N-(5'-Phospho-D-ribosylformimino)-5-amino-1- (5''-phospho-D-ribosyl)-4-imidazolecarboxamide ketol-isomerase | H+ + phosphoribosylformiminoaicar-phosphate <=> phosphoribulosylformimino-AICAR-phosphate | cytosol | 5.3.1.16 | 337330_._6_._peg_._2560 | -
Imidazole-glycerol-3-phosphate synthase | L-Glutamine + phosphoribulosylformimino-AICAR-phosphate => L-Glutamate + 2 H+ + D-erythro-imidazol-glycerol-phosphate + AICAR | cytosol | 2.4.2.-, 4.1.3.-, 4.3.2.10 | 337330_._6_._peg_._2561 | -
D-erythro-1-(Imidazol-4-yl)glycerol 3-phosphate hydro-lyase | D-erythro-imidazol-glycerol-phosphate => H2O + imidazole acetol-phosphate | cytosol | 4.2.1.19 | 337330_._6_._peg_._2558 or 337330_._6_._peg_._2427 | -
L-Histidinol-phosphate phosphohydrolase | H2O + L-histidinol-phosphate => Phosphate + L-Histidinol | cytosol | 3.1.3.15 | 337330_._6_._peg_._2552 | -
L-Histidinol:NAD+ oxidoreductase | NAD + L-Histidinol <=> NADH + H+ + L-Histidinal | cytosol | 1.1.1.23 | (337330_._6_._peg_._2556 or 337330_._6_._peg_._2557) or (337330_._6_._peg_._2556 or 337330_._6_._peg_._2557) | -
L-Histidinal:NAD+ oxidoreductase | H2O + NAD + L-Histidinal => NADH + 2 H+ + L-Histidine | cytosol | 1.1.1.23 | (337330_._6_._peg_._2556 or 337330_._6_._peg_._2557) or (337330_._6_._peg_._2556 or 337330_._6_._peg_._2557) | -
beta-Alanyl-N(pai)-methyl-L-histidine hydrolase | H2O + Anserine <=> beta-Alanine + 1-Methylhistidine | cytosol | 3.4.13.20, 3.4.13.5 | 337330_._6_._peg_._2755 | -
N-Formyl-L-aspartate amidohydrolase | H2O + N-Formyl-L-aspartate <=> L-Aspartate + Formate | cytosol | 3.5.1.15, 3.5.1.8 | 337330_._6_._peg_._3209 | -
Imidazole acetaldehyde:NAD+ oxidoreductase | H2O + NAD + Imidazole acetaldehyde => NADH + 2 H+ + 4-Imidazoleacetate | cytosol | 1.2.1.3 | 337330_._6_._peg_._499 | -

Genes: 337330_._6_._peg_._2564, 337330_._6_._peg_._2554, 337330_._6_._peg_._2552, 337330_._6_._peg_._2556, 337330_._6_._peg_._2557, 337330_._6_._peg_._2562, 337330_._6_._peg_._2563, 337330_._6_._peg_._2755, 337330_._6_._peg_._2560, 337330_._6_._peg_._3209, 337330_._6_._peg_._2561, 337330_._6_._peg_._499, 337330_._6_._peg_._684, 337330_._6_._peg_._2558, 337330_._6_._peg_._2427, 337330_._6_._peg_._933

Subsystem: Histidine metabolism